One subsystem of The Consensus Genome-Scale Metabolic Model of Yeast (ModelSEED/ModelSEEDDatabase), a genome-scale metabolic model of an organism or community that the file does not name: 14 reactions and 13 genes.

reaction | equation | compartment | EC | gene rule | PMID
5-aminolevulinate synthase | H+ + L-glycine + succinyl-CoA -> 5-aminolevulinate + CO2 + CoA | mitochondrion | 2.3.1.37 | COBRAProtein185 | -
glutamyl-tRNA synthetase | ATP + L-glutamate + tRNA(Glu) -> AMP + diphosphate + Glu-tRNA(Glu) | cytoplasm | 6.1.1.17 | COBRAProtein331 | -
glutamyl-tRNA synthetase | ATP + L-glutamate + tRNA(Glu) -> AMP + diphosphate + Glu-tRNA(Glu) | mitochondrion | 6.1.1.17 | COBRAProtein765 | 7607232
porphobilinogen synthase | 2 5-aminolevulinate -> H+ + 2 H2O + porphobilinogen | cytoplasm | 4.2.1.24 | COBRAProtein309 | -
hydroxymethylbilane synthase | H2O + 4 porphobilinogen -> 4 ammonium + preuroporphyrinogen | cytoplasm | 2.5.1.61 | COBRAProtein151 | -
uroporphyrinogen-III synthase | preuroporphyrinogen -> H2O + uroporphyrinogen III | cytoplasm | 4.2.1.75 | COBRAProtein826 | -
uroporphyrinogen decarboxylase (uroporphyrinogen III) | 4 H+ + uroporphyrinogen III -> 4 CO2 + coproporphyrinogen III | cytoplasm | 4.1.1.37 | COBRAProtein166 | -
coproporphyrinogen oxidase (O2 required) | coproporphyrinogen III + 2 H+ + oxygen -> 2 CO2 + 2 H2O + protoporphyrinogen | cytoplasm | 1.3.3.3 | COBRAProtein164 | -
uroporphyrinogen methyltransferase | 2 S-adenosyl-L-methionine + uroporphyrinogen III -> H+ + precorrin-2 + 2 S-adenosyl-L-homocysteine | cytoplasm | 2.1.1.107 | COBRAProtein566 | -
sirohydrochlorin dehydrogenase | NAD + precorrin-2 -> H+ + NADH + sirohydrochlorin | cytoplasm | 1.3.1.76, 4.99.1.4 | COBRAProtein81 | 11980703
sirohydrochlorin ferrochetalase | iron(2+) + sirohydrochlorin -> 3 H+ + siroheme | cytoplasm | 1.3.1.76, 4.99.1.4 | COBRAProtein81 | 11980703
protoporphyrinogen oxidase | 3 oxygen + 2 protoporphyrinogen -> 6 H2O + 2 protoporphyrin | mitochondrion | 1.3.3.4 | COBRAProtein255 | -
ferrochelatase | iron(2+) + protoporphyrin -> ferroheme b + 2 H+ | mitochondrion | 4.99.1.1 | COBRAProtein812 | -
Heme O synthase | farnesyl diphosphate + ferroheme b + H2O -> diphosphate + heme o | mitochondrion | 2.5.1.- | COBRAProtein864 | 11788607

Genes: COBRAProtein185, COBRAProtein164, COBRAProtein812, COBRAProtein331, COBRAProtein765, COBRAProtein864, COBRAProtein151, COBRAProtein309, COBRAProtein255, COBRAProtein81, COBRAProtein166, COBRAProtein566, COBRAProtein826

Subsystem: Porphyrin and chlorophyll metabolism